One subsystem of 65058.66 (emmamglass/PATHGENN), a genome-scale metabolic model of Corynebacterium ulcerans: 3 reactions and 2 genes.
The model file names no subsystems; reactions are grouped by the subsystem or pathway that their identifiers have in BiGG, VMH, KEGG or MetaCyc, so a group may be only a fragment of its pathway.
The model names genes by KEGG entries, such as paed:G5B38_11370. These are probably homologs, not this organism's own genes.

1. (S,S)-Butane-2,3-diol:NAD+ oxidoreductase, EC 1.1.1.76
   (S,S)-2,3-Butanediol + NAD <=> NADH + H+ + ACTN  (cytosol)
   Genes: paed:G5B38_11370

2. Acetoin:NAD+ oxidoreductase, EC 1.1.1.-, 1.1.1.304, 1.1.1.5
   ACTN + NAD <=> DTYL + NADH + H+  (cytosol)
   Genes: paed:G5B38_11370

3. (S)-2-Hydroxy-2-Methyl-3-Oxobutanoate Carboxy-Lyase, EC 4.1.1.5
   H+ + (2S)-2-hydroxy-2-methyl-3-oxobutanoate => (-)-acetoin + CO2  (cytosol)
   Genes: cul:CULC22_00848

Genes: paed:G5B38_11370, cul:CULC22_00848

Subsystem: Butanoate metabolism